Thermotoga_maritima_MSB8_GCF_000008545.1 (wupeng1998/PEAR), a genome-scale metabolic model of Thermotoga maritima MSB8: subsystems with one or two reactions
The model file names no subsystems; reactions are grouped by the subsystem or pathway that their identifiers have in BiGG, VMH, KEGG or MetaCyc, so a group may be only a fragment of its pathway.

Chlorocyclohexane and chlorobenzene degradation
1. Chloroacetic acid halidohydrolase
   Chloroacetic acid, Chloroethanoic acid + H2O → Chloride + Glycolate  (cytosol)
   Genes: WP_004080184.1

Porphyrin and chlorophyll metabolism
1. magnesium-protoporphyrin-IX 13-monomethyl ester,S-adenosyl-L-methionine:H2O oxidoreductase (hydroxylating)
   S-Adenosyl-L-methionine + 13(1)-Oxo-magnesium-protoporphyrin IX 13-monomethyl ester → 5'-Deoxyadenosine + Divinylprotochlorophyllide + L-Methionine  (cytosol)
   Genes: WP_004081919.1
2. Cob(I)yrinic acid a,c-diamide adenosyltransferase, EC 2.5.1.17
   ATP + Cob(I)yrinate a,c diamide + H+ → Adenosyl cobyrinate diamide + Inorganic triphosphate  (cytosol)
   Genes: WP_004081762.1

Biosynthesis of ansamycins
1. sedoheptulose-7-phosphate:D-glyceraldehyde-3-phosphate glycolaldehydetransferase, sedoheptulose-7-phosphate:D-glyceraldehyde-3-phosphate glycolaldehydetransferase
   Aminofructose 6-phosphate, Amino-D-fructose 6-phosphate + Alpha-D-Ribose 5-phosphate ⇌ Iminoerythrose 4-phosphate, Imino-D-erythrose 4-phosphate + Sedoheptulose 7-phosphate  (cytosol)
   Genes: WP_004082308.1

Drug metabolism - other enzymes
1. ATP:5-fluorouridine 5'-phosphotransferase
   5-Fluorouridine + ATP → 5-Fluorouridine monophosphate + ADP  (cytosol)
   Genes: WP_004080960.1
2. ATP:5-fluorodeoxyuridine 5'-phosphotransferase
   5-Fluorodeoxyuridine, Floxuridine + ATP → 5-Fluorodeoxyuridine monophosphate + ADP  (cytosol)
   Genes: WP_004083238.1

Drug metabolism - cytochrome P450
1. 4-hydroxy-5-phenyltetrahydro-1,3-oxazin-2-one:NAD+ oxidoreductase
   4-Hydroxy-5-phenyltetrahydro-1,3-oxazin-2-one + Nicotinamide adenine dinucleotide → 5-Phenyl-1,3-oxazinane-2,4-dione + H+ + Nicotinamide adenine dinucleotide - reduced  (cytosol)
   Genes: WP_004080642.1 or WP_004082682.1

ketogluconate metabolism
1. 2-dehydro-L-idonate:NADP+ 5-oxidoreductase
   2,5-diketo-D-gluconate + H+ + Nicotinamide adenine dinucleotide phosphate - reduced → 2-Dehydro-L-idonate, 2-Dehydro-L-idonic acid, L-Sorbosonate, L-Sorbosonic acid, 2-Keto-L-gulonate, 2-Keto-L-gulonic acid, L-xylo-Hex-2-ulosonic acid, L-Ketoidonate, L-Ketoidonic acid + Nicotinamide adenine dinucleotide phosphate  (cytosol)
   Genes: WP_004080532.1

Selenocompound metabolism
1. 5-methyltetrahydropteroyltri-L-glutamate:L-selenohomocysteine Se-methyltransferase
   5 Methyltetrahydropteroyltri L glutamate C25H36N8O12 + Selenohomocysteine → Tetrahydropteroyltri L glutamate C24H34N8O12 + Selenomethionine  (cytosol)
   Genes: WP_004079949.1 or WP_004082972.1
2. methaneselenol:NADP+ oxidoreductase
   Methylselenic acid, Methylseleninate + 2 H+ + 2 Nicotinamide adenine dinucleotide phosphate - reduced ⇌ 2 H2O + Methaneselenol + 2 Nicotinamide adenine dinucleotide phosphate  (cytosol)
   Genes: WP_004080734.1

S-methyl-5'-thioadenosine degradation III
1. S-methyl-5'-thioadenosine amidohydrolase
   5-Methylthioadenosine + H2O → 5'-S-Methyl-5'-thioinosine, 5'-Deoxy-5'-methylthioinosine, S-Methyl-5'-thioinosine + Ammonium  (cytosol)
   Genes: WP_004080626.1

Inositol phosphate metabolism
1. 1D-chiro-inositol:NAD+ oxidoreductase
   Myo-Inositol + Nicotinamide adenine dinucleotide ⇌ 1-Keto-D-chiro-inositol, 2D-2,3,5/4,6-Pentahydroxycyclohexanone + H+ + Nicotinamide adenine dinucleotide - reduced  (cytosol)
   Genes: WP_004083264.1

Cyanoamino acid metabolism
1. beta-D-glucoside glucohydrolase
   Linamarin, Phaseolunatin + H2O → Acetone cyanohydrin, alpha-Hydroxyisobutyronitrile, 2-Hydroxy-2-methylpropanenitrile, 2-Methyllactonitrile, Acetone cyanhydrin, 2-Hydroxyisobutyronitrile + Beta-D-Glucose  (cytosol)
   Genes: WP_004082594.1 or WP_004082478.1

pyridoxal 5'-phosphate biosynthesis II
1. D-ribose 5-phosphate,D-glyceraldehyde 3-phosphate pyridoxal 5'-phosphate-lyase (glutamine-hydrolyzing)
   Glyceraldehyde 3-phosphate + L-Glutamine + Alpha-D-Ribose 5-phosphate → L-Glutamate + 3 H2O + Phosphate + Pyridoxal 5'-phosphate  (cytosol)
   Genes: WP_004081494.1

heterolactic fermentation
1. 6-phospho-D-gluconate:NAD+ 2-oxidoreductase (decarboxylating)
   6-Phospho-D-gluconate + Nicotinamide adenine dinucleotide → CO2 + H+ + Nicotinamide adenine dinucleotide - reduced + D-Ribulose 5-phosphate  (cytosol)
   Genes: WP_004081528.1

Nitrotoluene degradation
1. rxn07824
   2,4-Diamino-6-nitrotoluene ⇌ 2,4-Diamino-6-hydroxylaminotoluene  (cytosol)
   Genes: WP_004082460.1 or WP_024103735.1 or WP_004082460.1

Biomass and maintenance functions
1. ATP maintenance requirement, EC 3.6.1.15, 3.6.1.3, 3.6.1.5, 3.6.1.8, 3.6.3.1, 3.6.3.10, 3.6.3.11, 3.6.3.12, 3.6.3.14, 3.6.3.15, 3.6.3.16, 3.6.3.17, 3.6.3.18, 3.6.3.19, 3.6.3.2, 3.6.3.20, 3.6.3.21, 3.6.3.22, 3.6.3.23, 3.6.3.24, 3.6.3.25, 3.6.3.26, 3.6.3.27, 3.6.3.28, 3.6.3.29, 3.6.3.3, 3.6.3.30, 3.6.3.31, 3.6.3.32, 3.6.3.33, 3.6.3.34, 3.6.3.35, 3.6.3.36, 3.6.3.37, 3.6.3.38, 3.6.3.39, 3.6.3.4, 3.6.3.40, 3.6.3.41, 3.6.3.42, 3.6.3.43, 3.6.3.44, 3.6.3.46, 3.6.3.47, 3.6.3.48, 3.6.3.49, 3.6.3.5, 3.6.3.50, 3.6.3.51, 3.6.3.52, 3.6.3.53, 3.6.3.54, 3.6.3.6, 3.6.3.7, 3.6.3.8, 3.6.3.9, 3.6.4.1, 3.6.4.10, 3.6.4.11, 3.6.4.12, 3.6.4.13, 3.6.4.2, 3.6.4.3, 3.6.4.4, 3.6.4.5, 3.6.4.6, 3.6.4.7, 3.6.4.8, 3.6.4.9
   ATP + H2O → ADP + H+ + Phosphate  (cytosol)
   Genes: WP_004079999.1 or WP_004082779.1
2. Biomass
   0.007 ADP-L-glycero-D-manno-heptose [cytosol] + 0.621 L-Alanine [cytosol] + 0.306 L-Arginine [cytosol] + 0.204 L-Asparagine [cytosol] + 0.31 L-Aspartate [cytosol] + 71.785 ATP [cytosol] + 0.0013 Cardiolipin (tetrahexadecanoyl, n-C16:0) [periplasm] + 0.0004 Cardiolipin (tetrahexadec-9-enoyl, n-C16:1) [periplasm] + 0.0002 Cardiolipin (tetraoctadec-11-enoyl, n-C18:1) [periplasm] + 0.117 CTP [cytosol] + 0.078 L-Cysteine [cytosol] + 0.017 DATP [cytosol] + 0.022 DCTP [cytosol] + 0.022 DGTP [cytosol] + 0.142 DTDP-L-rhamnose [cytosol] + 0.017 DTTP [cytosol] + 0.011 D-Glucosamine 6-phosphate [cytosol] + 0.251 L-Glutamine [cytosol] + 0.304 L-Glutamate [cytosol] + 0.539 Glycine [cytosol] + 0.124 GTP [cytosol] + 66.5191 H2O [cytosol] + 0.089 L-Histidine [cytosol] + 0.199 L-Isoleucine [cytosol] + 0.005 3-Deoxy-D-manno-2-octulosonate [cytosol] + 0.383 L-Leucine [cytosol] + 0.0204 2,3,2'3'-Tetrakis(beta-hydroxymyristoyl)-D-glucosaminyl-1,6-beta-D-glucosamine 1,4'-bisphosphate [cytosol] + 0.239 L-Lysine [cytosol] + 0.053 D-Mannose 1-phosphate [cytosol] + 0.095 L-Methionine [cytosol] + 0.011 Two disacharide linked murein units, pentapeptide crosslinked tetrapeptide (A2pm->D-ala) (middle of chain) [periplasm] + 0.01148 Phosphatidylethanolamine (dihexadecanoyl, n-C16:0) [cytosol] + 0.02952 Phosphatidylethanolamine (dihexadecanoyl, n-C16:0) [periplasm] + 0.00364 Phosphatidylethanolamine (dihexadec-9enoyl, n-C16:1) [cytosol] + 0.00936 Phosphatidylethanolamine (dihexadec-9enoyl, n-C16:1) [periplasm] + 0.00224 Phosphatidylethanolamine (dioctadec-11-enoyl, n-C18:1) [cytosol] + 0.00576 Phosphatidylethanolamine (dioctadec-11-enoyl, n-C18:1) [periplasm] + 0.001185 Phosphatidylglycerol (dihexadecanoyl, n-C16:0) [cytosol] + 0.001015 Phosphatidylglycerol (dihexadecanoyl, n-C16:0) [periplasm] + 0.000377 Phosphatidylglycerol (dihexadec-9-enoyl, n-C16:1) [cytosol] + 0.000323 Phosphatidylglycerol (dihexadec-9-enoyl, n-C16:1) [periplasm] + 0.000215 Phosphatidylglycerol (dioctadec-11-enoyl, n-C18:1) [cytosol] + 0.000185 Phosphatidylglycerol (dioctadec-11-enoyl, n-C18:1) [periplasm] + 0.211 L-Phenylalanine [cytosol] + 0.191 L-Proline [cytosol] + 0.444 L-Serine [cytosol] + 0.265 L-Threonine [cytosol] + 0.066 L-Tryptophan [cytosol] + 0.0408 Tetradecanoate (n-C14:0) [cytosol] + 0.066 L-Tyrosine [cytosol] + 0.003 UDPglucose [cytosol] + 0.076 UDPgalactose [cytosol] + 0.001 UDPgalacturonate [cytosol] + 0.107 UTP [cytosol] + 0.319 L-Valine [cytosol] → 71.7 ADP [cytosol] + 71.7 H+ [cytosol] + 71.7 Phosphate [cytosol] + 0.51169 Diphosphate [cytosol]

IMP Biosynthesis
1. Phosphoribosylaminoimidazole carboxylase, EC 4.1.1.21
   5-amino-1-(5-phospho-D-ribosyl)imidazole-4-carboxylate + H+ → 5-amino-1-(5-phospho-D-ribosyl)imidazole + CO2  (cytosol)
   Genes: WP_004081519.1 and WP_004081520.1

One carbon pool by folate
1. X
   1198 N1-(5-Phospho-D-ribosyl)glycinamide + 1198 H2O + 1198 5,10-Methenyltetrahydrofolate → 1198 N2-Formyl-N1-(5-phospho-D-ribosyl)glycinamide + 2396 H+ + 1198 5,6,7,8-Tetrahydrofolate  (cytosol)
   Genes: WP_004080015.1
2. Glycine cleavage complex, EC 2.1.2.10
   S Aminomethyldihydrolipoylprotein + 5,6,7,8-Tetrahydrofolate → Dihydrolipolprotein + 5,10-Methylenetetrahydrofolate + Ammonium  (cytosol)
   Genes: WP_004082884.1 and WP_010865076.1

Tetrahydrobiopterin
1. 6-pyruvoyltetrahydropterin synthase, EC 4.2.3.12
   2-Amino-4-hydroxy-6-(erythro-1,2,3-trihydroxypropyl)dihydropteridine triphosphate → 6-Pyruvoyl-5,6,7,8-tetrahydropterin + Inorganic triphosphate  (cytosol)
   Genes: WP_004082502.1

Raffinose Metabolism
1. Raffinose hydrolyzing enzyme, EC 3.2.1.26
   H2O + Raffinose → D-Fructose + Melibiose  (cytosol)
   Genes: WP_004081649.1

Aminosugar metabolism
1. UDP-N-acetyl-D-glucosamine 2-epimerase (Hydrolysis), EC 3.2.1.183, 5.1.3.14, 5.1.3.7
   H2O + UDP-N-acetyl-D-glucosamine → N-Acetyl-D-mannosamine + H+ + UDP  (cytosol)
   Genes: WP_004080488.1 or WP_024103726.1

Valine, leucine and isoleucine degradation
1. 3 hydroxyacyl CoA dehydrogenase  2 Methylacetoacetyl CoA, EC 1.1.1.178, 1.1.1.35
   (S)-3-Hydroxy-2-methylbutyryl-CoA + Nicotinamide adenine dinucleotide ⇌ 2-Methyl-3-acetoacetyl-CoA + H+ + Nicotinamide adenine dinucleotide - reduced  (cytosol)
   Genes: WP_004082240.1

Glycerolipid Synthesis
1. DASYN HP, EC 2.7.7.41
   CTP + H+ + Phosphatidic acid Hp specific → CDP-Diacylglycerol Hp specific + Diphosphate  (cytosol)
   Genes: WP_004081613.1

Channel-type facilitator
1. Potassium transport out via proton antiport
   H+ [extracellular space] + Potassium [cytosol] ⇌ H+ [cytosol] + Potassium [extracellular space]
   Genes: WP_004080375.1 and WP_004080380.1

Aromatic Compound degradation
1. 2-[hydroxy(phenyl)methyl]-succinyl-CoA dehydrogenase
   (Hydroxymethylphenyl)succinyl-CoA + Nicotinamide adenine dinucleotide ⇌ H+ + Nicotinamide adenine dinucleotide - reduced + O-Succinylbenzoyl-CoA  (cytosol)
   Genes: WP_004083078.1

Anaplerotic Pathway
1. Lactate dehydrogenase
   2 D-Lactate + Lipoyl carrier protein LarG + Menaquinone 8 → Dihydrolipoyl carrier protein LarG + Menaquinol 8 + 2 Pyruvate  (cytosol)
   Genes: WP_010865076.1

Vitamins & Cofactor Biosynthesis
1. CBLAT2
   ATP + Cob(I)alamin-HBI + H+ → Adenosylcobalamin-HBI + Inorganic triphosphate  (cytosol)
   Genes: WP_004081762.1

Aminosugars metabolism
1. Beta-N-acetylhexosaminidase, cytosol, EC 3.2.1.52
   N,N'-diacetylchitobiose + H2O → 2 N-Acetyl-D-glucosamine  (cytosol)
   Genes: WP_010865208.1

Starch and sucrose metabolism
1. Beta-glucosidase, EC 3.2.1.21, 3.2.1.74
   Cellobiose + H2O → 2 D-Glucose  (cytosol)
   Genes: WP_004082326.1 or WP_004082478.1 or WP_004082594.1
2. UDP-glucuronate 4-epimerase, EC 5.1.3.6
   UDP-D-glucuronate ⇌ UDPgalacturonate  (cytosol)
   Genes: Unknow

Mannitol Metabolism
1. Mannitol dehydrogenase (fructose), EC 1.1.1.11, 1.1.1.67
   D-Mannitol + Nicotinamide adenine dinucleotide → D-Fructose + H+ + Nicotinamide adenine dinucleotide - reduced  (cytosol)
   Genes: WP_004083017.1
2. Mannitol dehydrogenase, EC 1.1.1.255
   D-Mannitol + Nicotinamide adenine dinucleotide ⇌ H+ + D-Mannose + Nicotinamide adenine dinucleotide - reduced  (cytosol)
   Genes: WP_004083017.1

Nitrite metabolism
1. Hydroxylamine reductase, EC 1.7.1.10, 1.7.99.1
   2 H+ + Hydroxylamine + Nicotinamide adenine dinucleotide - reduced → H2O + Nicotinamide adenine dinucleotide + Ammonium  (cytosol)
   Genes: WP_004080194.1

Purine metabolism (De novo)
1. Phosphoribosylaminoimidazole carboxylase  ATP dependent
   5-amino-1-(5-phospho-D-ribosyl)imidazole + ATP + CO2 + H2O → 5-amino-1-(5-phospho-D-ribosyl)imidazole-4-carboxylate + ADP + 2 H+ + Phosphate  (cytosol)
   Genes: WP_004081519.1 and WP_004081520.1

Coenzymes and prosthetic groups
1. Pyridoxal 5  phsophate synthase
   Glyceraldehyde 3-phosphate + L-Glutamine + Alpha-D-Ribose 5-phosphate → Pyridoxal 5'-phosphate + Unknown 2  (cytosol)
   Genes: WP_004081493.1 and WP_004081494.1
2. 4 amino 5 hydroxymethyl 2 methylpyrimidine synthetase
   5-amino-1-(5-phospho-D-ribosyl)imidazole + H2O → 4-Amino-5-hydroxymethyl-2-methylpyrimidine + Glycolaldehyde + 0.5 O2 + Phosphate  (cytosol)
   Genes: WP_004080892.1

Cell wall
1. Minor teichoic acid synthesis  n30
   30 H2O + 30 UDP N acetyl D galactosamine + 30 UDPglucose → 60 H+ + Minor teichoic acid acetylgalactosamine glucose phosphate n30 + 30 UDP + 30 UMP  (cytosol)
   Genes: WP_081440581.1

Amino acid metabolism: Lysine biosynthesis
1. 4-hydroxy-tetrahydrodipicolinate synthase
   L-Aspartate 4-semialdehyde + Pyruvate → (2S,4S)-4-Hydroxy-2,3,4,5-tetrahydrodipicolinate + H2O + H+  (cytosol)
   Genes: WP_004081879.1

Cofactor biosynthesis: Thiamine (B1)
1. 4-amino-2-methyl-5-phosphomethylpyrimidine synthetase
   5-amino-1-(5-phospho-D-ribosyl)imidazole + S-Adenosyl-L-methionine ⇌ 4-Amino-2-methyl-5-phosphomethylpyrimidine + Carbon monoxide + 5'-Deoxyadenosine + Formate + 2 H+ + L-Methionine  (cytosol)
   Genes: WP_004080892.1

Cell Wall/Membrane/Envelope Metabolism
1. Phosphate acyltransferase
   Average acyl ACP molecule + 0.114 Phosphate → 0.114 Acyl carrier protein + Average acetyl-PO4- molecule  (cytosol)
   Genes: WP_004082759.1
2. Phospho-N-acetylmuramoyl-pentapeptide-transferase
   UDP-N-acetyl-alpha-D-muramoyl-L-alanyl-gamma-D-glutamyl-L-lysyl-D-alanyl-D-alanine + Undecaprenyl phosphate ⇌ UMP + Undecaprenyl-diphospho-N-acetylmuramoyl-L-alanyl-gamma-D-glutamyl-L-lysyl- D-alanyl-D-alanine  (cytosol)
   Genes: WP_004082932.1

Fatty acid biosynthesis             (decanoic acid; c10:0)
1. X
   Acetyl-ACP + 4 Malonyl-[acyl-carrier protein] + 8 Nicotinamide adenine dinucleotide phosphate - reduced → 4 Acyl carrier protein + 4 CO2 + Decanoyl acyl carrier protein + 8 Nicotinamide adenine dinucleotide phosphate  (cytosol)
   Genes: WP_004080862.1

Fatty acid biosynthesis     (pentadecanoic acid; c15:0)
1. X
   6 Malonyl-[acyl-carrier protein] + 12 Nicotinamide adenine dinucleotide phosphate - reduced + Propanoyl-ACP → 6 Acyl carrier protein + 6 CO2 + 12 Nicotinamide adenine dinucleotide phosphate + Pentadecanoyl-ACP  (cytosol)
   Genes: WP_004080862.1

Fatty acid biosynthesis     (pentadecenoic acid; c15:1)
1. X
   6 Malonyl-[acyl-carrier protein] + 11 Nicotinamide adenine dinucleotide phosphate - reduced + Propanoyl-ACP → 6 Acyl carrier protein + 6 CO2 + 11 Nicotinamide adenine dinucleotide phosphate + Pentadecenoyl-ACP  (cytosol)
   Genes: WP_004080862.1

Fatty acid biosynthesis      (hexadecanoic acid; c16:0)
1. X
   Acetyl-ACP + 7 Malonyl-[acyl-carrier protein] + 14 Nicotinamide adenine dinucleotide phosphate - reduced → 7 Acyl carrier protein + 7 CO2 + Hexanoyl acyl carrier protein + 14 Nicotinamide adenine dinucleotide phosphate  (cytosol)
   Genes: WP_004080862.1

Fatty acid biosynthesis      (hexadecenoic acid; c16:1)
1. X
   Acetyl-ACP + 7 Malonyl-[acyl-carrier protein] + 13 Nicotinamide adenine dinucleotide phosphate - reduced → 7 Acyl carrier protein + 7 CO2 + Hexadecenoyl-ACP + 13 Nicotinamide adenine dinucleotide phosphate  (cytosol)
   Genes: WP_004080862.1

Fatty acid biosynthesis      (octadecanoic acid; c18:0)
1. X
   Acetyl-ACP + 8 Malonyl-[acyl-carrier protein] + 16 Nicotinamide adenine dinucleotide phosphate - reduced → 8 Acyl carrier protein + 8 CO2 + 16 Nicotinamide adenine dinucleotide phosphate + Octanoyl acyl carrier protein  (cytosol)
   Genes: WP_004080862.1

Fatty acid biosynthesis      (octadecenoic acid; c18:1)
1. X
   Acetyl-ACP + 8 Malonyl-[acyl-carrier protein] + 15 Nicotinamide adenine dinucleotide phosphate - reduced → 8 Acyl carrier protein + 8 CO2 + 15 Nicotinamide adenine dinucleotide phosphate + Octadecenoyl-ACP  (cytosol)
   Genes: WP_004080862.1

Fatty acid biosynthesis     (nonadecenoic acid; c19:1)
1. X
   8 Malonyl-[acyl-carrier protein] + 15 Nicotinamide adenine dinucleotide phosphate - reduced + Propanoyl-ACP → 8 Acyl carrier protein + 8 CO2 + 15 Nicotinamide adenine dinucleotide phosphate + Nonadecenoyl-ACP  (cytosol)
   Genes: WP_004080862.1

Fatty acid biosynthesis          (eicosanoic acid; c20:0)
1. X
   Acetyl-ACP + 9 Malonyl-[acyl-carrier protein] + 18 Nicotinamide adenine dinucleotide phosphate - reduced → 9 Acyl carrier protein + 9 CO2 + Eicosanoyl-ACP + 18 Nicotinamide adenine dinucleotide phosphate  (cytosol)
   Genes: WP_004080862.1

Alanine, aspartate and glutamate metabolism
1. X
   ATP + L-Glutamine + H2O + Bicarbonate → ADP + Carbamoyl phosphate + L-Glutamate + H+ + Phosphate  (cytosol)
   Genes: WP_004081324.1
2. Serine-pyruvate aminotransferase, EC 2.6.1.51
   Pyruvate + L-Serine ⇌ L-Alanine + Hydroxypyruvate  (cytosol)
   Genes: WP_004081619.1

D-Arginine and D-ornithine metabolism
1. X
   Ornithine → H+ + D-Ornithine  (cytosol)
   Genes: WP_004082040.1

Terpenoid backbone biosynthesis
1. X
   2-C-methyl-D-erythritol 2,4-cyclodiphosphate + Reduced ferredoxin + H+ → Oxidized ferredoxin + 1-hydroxy-2-methyl-2-(E)-butenyl 4-diphosphate + H2O  (cytosol)
   Genes: WP_004080695.1

Vitamin B12 and protoheme metabolism
1. X
   S-Adenosyl-L-methionine + Dethiobiotin + Sulfurated → Biotin + 5'-Deoxyadenosine + L-Methionine + Unsulfurated  (cytosol)
   Genes: WP_004079975.1

Glycerolipid metabolism
1. X
   ATP + Glycerol + H+ → ADP + Sn-glycerol-3-phosphate  (cytosol)
   Genes: WP_010865340.1

Iron uptake and metabolism
1. Pyoverdine export system
   ATP [cytosol] + H2O [cytosol] + Pyoverdine [periplasm] → ADP [cytosol] + H+ [cytosol] + Phosphate [cytosol] + Pyoverdine [extracellular space]
   Genes: WP_004083143.1
2. Pyoverdine export system
   ATP [cytosol] + H2O [cytosol] + Pyoverdine P putida specific [periplasm] → ADP [cytosol] + H+ [cytosol] + Phosphate [cytosol] + Pyoverdine P putida specific [extracellular space]
   Genes: WP_004083143.1

Glyoxylate Metabolism
1. Dehydroglycine Hydratase
   Dehydroglycine + H2O + H+ → Glyoxylate + Ammonium  (cytosol)
   Genes: none (spontaneous)
2. Glycolate dehydrogenase (NADP), EC 1.1.1.215, 1.1.1.79, 1.1.1.81
   Glyoxylate + H+ + Nicotinamide adenine dinucleotide phosphate - reduced → Glycolate + Nicotinamide adenine dinucleotide phosphate  (cytosol)
   Genes: WP_004082016.1

Glutathione metabolism
1. Glutathione peridoxase, EC 1.11.1.9
   2 Reduced glutathione + Hydrogen peroxide → Oxidized glutathione + 2 H2O  (cytosol)
   Genes: WP_004080855.1
2. AMP,sulfite:glutathione-disulfide oxidoreductase (adenosine-5'-phosphosulfate-forming), cytosol, EC 1.8.4.9
   AMP + Oxidized glutathione + H+ + Sulfite ⇌ Adenosine 5'-phosphosulfate + 2 Reduced glutathione  (cytosol)
   Genes: Unknow

Anaplerotic Reactions
1. Malic enzyme (NADP), EC 1.1.1.40
   L-Malate + Nicotinamide adenine dinucleotide phosphate → CO2 + Nicotinamide adenine dinucleotide phosphate - reduced + Pyruvate  (cytosol)
   Genes: WP_004081360.1
2. Inorganic triphosphatase, EC 3.1.3.5, 3.1.3.6, 3.6.1.11, 3.6.1.25, 3.6.1.40
   H2O + Inorganic triphosphate → H+ + Phosphate + Diphosphate  (cytosol)
   Genes: WP_004082178.1

Phospholipid Biosynthesis
1. CDP Diacylglycerol synthetase  yeast specific
   CTP + H+ + 0.01 Phosphatidate yeast specific → 0.01 CDPdiacylglycerol yeast specific + Diphosphate  (cytosol)
   Genes: WP_004081613.1

Methane metabolism
1. Formate dehydrogenase, EC 1.2.1.2
   Formate + Nicotinamide adenine dinucleotide → CO2 + Nicotinamide adenine dinucleotide - reduced  (cytosol)
   Genes: WP_004082918.1

Urea cycle/amino group metabolism
1. Spermine synthase, EC 2.5.1.16, 2.5.1.22
   S-Adenosylmethioninamine + Spermidine → 5-Methylthioadenosine + H+ + Spermine  (cytosol)
   Genes: WP_004081139.1

Lipids
1. B-ketoacyl synthetase (n-C14:0), EC 2.3.1.41
   Acetyl-CoA + 17 H+ + 6 Malonyl CoA + 12 Nicotinamide adenine dinucleotide phosphate - reduced → 6 CO2 + 7 Coenzyme A + 5 H2O + 12 Nicotinamide adenine dinucleotide phosphate + Tetradecanoate (n-C14:0)  (cytosol)
   Genes: WP_004080862.1 or WP_004082240.1 or WP_004080861.1
2. Di trans poly cis Decaprenyl diphosphateisopentenyl diphosphate undecaprenylcistransferase
   7 Isopentenyl diphosphate + Trans trans cis Geranylgeranyl pyrophosphate → Di trans poly cis Undecaprenyl diphosphate + 7 Diphosphate  (cytosol)
   Genes: WP_004081614.1

Fatty acid elongation
1. B-ketoacyl synthetase (palmitate, n-C16:0), EC 2.3.1.41, 2.3.1.85
   Acetyl-CoA + 20 H+ + 7 Malonyl CoA + 14 Nicotinamide adenine dinucleotide phosphate - reduced → 7 CO2 + 8 Coenzyme A + 6 H2O + Hexadecanoate (n-C16:0) + 14 Nicotinamide adenine dinucleotide phosphate  (cytosol)
   Genes: WP_004080862.1 or WP_004082240.1 or WP_004080861.1

Glycolysis
1. PDH2
   Coenzyme A + FMN + H+ + Pyruvate → Acetyl-CoA + CO2 + Reduced FMN  (cytosol)
   Genes: WP_004082462.1 or WP_004082460.1 or WP_004082456.1

CoA Biosynthesis
1. 4'-Phosphopantothenate:L-cysteine ligase, EC 6.3.2.5
   D-4'-Phosphopantothenate + ATP + L-Cysteine → N-((R)-4-Phosphopantothenoyl)-L-cysteine + AMP + H+ + Diphosphate  (cytosol)
   Genes: WP_004082203.1

Murein lpp biosynthesis
1. Lpp signal peptidase - murein
   Diglyceride Braun prolipoprotein [cytosol] + H2O [cytosol] → Braun apolipoprotein [periplasm] + Braun lipoprotein signal peptide [periplasm]
   Genes: WP_004081503.1

Hydrogen production
1. Bidirectional [NiFe] Hydrogenase, EC 1.12.1.3, 1.12.1.5
   H+ + Nicotinamide adenine dinucleotide phosphate - reduced ⇌ Hydrogen + Nicotinamide adenine dinucleotide phosphate  (cytosol)
   Genes: WP_004082918.1 or WP_004082449.1

Photorespiration/Glyoxylate Degredation
1. Oxalate decarboxylase, EC 4.1.1.2
   H+ + Oxalate → CO2 + Formate  (cytosol)
   Genes: WP_004079948.1

Laminarine Metabolism
1. Laminaribiase
   H2O + Laminaribiose → 2 D-Glucose  (cytosol)
   Genes: WP_004082478.1 or WP_004082594.1
2. Laminarinase (extracellular)
   14 H2O + Laminarin (n=30 repeat units, beta -1,3 glc) → 15 Laminaribiose  (extracellular space)
   Genes: WP_010865031.1

Inositol Metabolism
1. Myo-Inositol-1-phosphate synthase
   D-Glucose 6-phosphate → L-myo-Inositol 1-phosphate  (cytosol)
   Genes: WP_004081662.1

SOB reactions
1. Acyl-CoA dehydrogenase (butanoyl-CoA), ferredoxin coupled
   Crotonoyl-CoA + Ferredoxin (oxidized form 4:2) + 2 Nicotinamide adenine dinucleotide - reduced ⇌ Butanoyl-CoA + Ferredoxin (reduced form 4:2) + 2 Nicotinamide adenine dinucleotide  (cytosol)
   Genes: WP_004081902.1 and WP_004081904.1

Carbohydrates and related molecules
1. Arabinose reductase, EC 1.1.1.2, 1.1.1.21
   L-Arabinose + H+ + Nicotinamide adenine dinucleotide phosphate - reduced ⇌ L Arabinitol + Nicotinamide adenine dinucleotide phosphate  (cytosol)
   Genes: WP_004080532.1
2. Inositol catabolic reactions  lumped
   2-Inosose + ATP → ADP + Dihydroxyacetone phosphate + 2 H+ + Malonate semialdehyde  (cytosol)
   Genes: WP_004082977.1

Membrane bioenergetics
1. L lactate dehydrogenase  2 Hydroxybutanoic acid, EC 1.1.1.27
   2 Hydroxybutyrate + Nicotinamide adenine dinucleotide ⇌ 2-Oxobutanoate + H+ + Nicotinamide adenine dinucleotide - reduced  (cytosol)
   Genes: WP_004082418.1

Nucleotides and nucleic acids
1. Purine nucleoside phosphorylase  nebularine, EC 2.4.2.1
   H+ + Nebularine + Phosphate ⇌ Purine + Alpha-D-Ribose 1-phosphate  (cytosol)
   Genes: WP_004082258.1
2. Uricase, EC 1.7.3.3
   2 H2O + O2 + Urate → Allantoin + CO2 + Hydrogen peroxide  (cytosol)
   Genes: none (spontaneous)

Metabolism of other amino acids: Selenoamino acid metabolism
1. O3-Acetyl-L-serine acetate-lyase (adding hydrogen sulfide), EC 2.5.1.47
   O-Acetyl-L-serine + Selenide → Acetate + Selenocysteine  (cytosol)
   Genes: WP_004080710.1 or WP_010865179.1

Arabinogalactan biosynthesis
1. X
   Arabl D c + Nicotinamide adenine dinucleotide → H+ + Nicotinamide adenine dinucleotide - reduced + D-Xylulose  (cytosol)
   Genes: WP_004083016.1

Energy Production and Conversion
1. ATP synthase (four protons for one ATP)
   ADP [cytosol] + 2.4 H+ [extracellular space] + Phosphate [cytosol] → ATP [cytosol] + H2O [cytosol] + 1.4 H+ [cytosol]
   Genes: WP_004082059.1 or WP_004082064.1 Closed in the default model.

Intracellular source/sink
1. GcvH-L complex formation
   GcvH protein →  (cytosol)
   Genes: WP_010865076.1

Nucleotide sugars metabolism
1. UDPglucose 4-epimerase
   DTDPglucose ⇌ Dtdp-galactose  (cytosol)
   Genes: WP_004081940.1

Phenylalanine metabolism
1. X
   L-Phenylalanine → 2 Phenylacetamide  (cytosol)
   Genes: WP_004080855.1

Fatty acid biosynthesis             (nonanoic acid; c9:0)
1. X
   3 Malonyl-[acyl-carrier protein] + 6 Nicotinamide adenine dinucleotide phosphate - reduced + Propanoyl-ACP → 3 Acyl carrier protein + 3 CO2 + 6 Nicotinamide adenine dinucleotide phosphate + Nonanoyl-ACP  (cytosol)
   Genes: WP_004080862.1

Fatty acid biosynthesis         (undecanoic acid; c11:0)
1. X
   4 Malonyl-[acyl-carrier protein] + 8 Nicotinamide adenine dinucleotide phosphate - reduced + Propanoyl-ACP → 4 Acyl carrier protein + 4 CO2 + 8 Nicotinamide adenine dinucleotide phosphate + Undecanoyl-ACP  (cytosol)
   Genes: WP_004080862.1

Fatty acid biosynthesis         (dodecanoic acid; c12:0)
1. X
   Acetyl-ACP + 5 Malonyl-[acyl-carrier protein] + 10 Nicotinamide adenine dinucleotide phosphate - reduced → 5 Acyl carrier protein + 5 CO2 + Dodecanoyl-[acp] + 10 Nicotinamide adenine dinucleotide phosphate  (cytosol)
   Genes: WP_004080862.1

Fatty acid biosynthesis           (tridecanoic acid; c13:0)
1. X
   5 Malonyl-[acyl-carrier protein] + 10 Nicotinamide adenine dinucleotide phosphate - reduced + Propanoyl-ACP → 5 Acyl carrier protein + 5 CO2 + 10 Nicotinamide adenine dinucleotide phosphate + Tridecanoyl-ACP  (cytosol)
   Genes: WP_004080862.1

Fatty acid biosynthesis       (tetradecanoic acid; c14:0)
1. X
   Acetyl-ACP + 6 Malonyl-[acyl-carrier protein] + 12 Nicotinamide adenine dinucleotide phosphate - reduced → 6 Acyl carrier protein + 6 CO2 + 12 Nicotinamide adenine dinucleotide phosphate + Tetradecanoyl-ACP  (cytosol)
   Genes: WP_004080862.1

Fatty acid biosynthesis     (heptadecanoic acid; c17:0)
1. X
   7 Malonyl-[acyl-carrier protein] + 14 Nicotinamide adenine dinucleotide phosphate - reduced + Propanoyl-ACP → 7 Acyl carrier protein + 7 CO2 + Heptadecanoyl-ACP + 14 Nicotinamide adenine dinucleotide phosphate  (cytosol)
   Genes: WP_004080862.1

Fatty acid biosynthesis     (heptadecenoic acid; c17:1)
1. X
   7 Malonyl-[acyl-carrier protein] + 13 Nicotinamide adenine dinucleotide phosphate - reduced + Propanoyl-ACP → 7 Acyl carrier protein + 7 CO2 + Heptadecenoyl-ACP + 13 Nicotinamide adenine dinucleotide phosphate  (cytosol)
   Genes: WP_004080862.1

Fatty acid biosynthesis     (nonadecanoic acid; c19:0)
1. X
   8 Malonyl-[acyl-carrier protein] + 16 Nicotinamide adenine dinucleotide phosphate - reduced + Propanoyl-ACP → 8 Acyl carrier protein + 8 CO2 + 16 Nicotinamide adenine dinucleotide phosphate + Nonadecanoyl-ACP  (cytosol)
   Genes: WP_004080862.1

Cysteine and methionine metabolism
1. X
   Hydrogen sulfide + O-Phospho-L-serine → L-Cysteine + Phosphate  (cytosol)
   Genes: Unknow
2. X
   L-Cysteine + H+ + Unsulfurated ⇌ L-Alanine + Sulfurated  (cytosol)
   Genes: WP_004082208.1

Oxidoreduction of electron transfer metabolites
1. X
   Reduced ferredoxin + H+ + Nicotinamide adenine dinucleotide phosphate → Oxidized ferredoxin + Nicotinamide adenine dinucleotide phosphate - reduced  (cytosol)
   Genes: WP_004082122.1 Closed in the default model.
2. X
   Oxidized ferredoxin + Hydrogen → Reduced ferredoxin + 2 H+  (cytosol)
   Genes: WP_004082865.1

Secondary transporters
1. X
   Uracil [extracellular space] + Xanthine [extracellular space] → Uracil [cytosol] + Xanthine [cytosol]
   Genes: WP_004081255.1

Alternate Carbon and Nitrogen source, D Amino acids Metabolism
1. Methionine racemase
   L-Methionine ⇌ D-Methionine  (cytosol)
   Genes: WP_004082040.1

Cell Envelope Biosynthesis, O antigen Biosynthesis
1. P putida exopolysacharide LPS   transport via ABC system  periplasm to extracellular
   ATP [cytosol] + H2O [cytosol] + Lipopolysacharide LPS from P putida KT2440 [periplasm] → ADP [cytosol] + H+ [cytosol] + Lipopolysacharide LPS from P putida KT2440 [extracellular space] + Phosphate [cytosol]
   Genes: WP_004080452.1

Cell Envelope Biosynthesis, Lipid A Biosynthesis
1. UDP N acetylglucosamine acyltransferase  hydroxydecanoyl
   (R)-3-Hydroxydecanoyl-[acyl-carrier protein] + UDP-N-acetyl-D-glucosamine ⇌ Acyl carrier protein + UDP 3 O 3 hydroxydecanoyl N acetylglucosamine  (cytosol)
   Genes: WP_004081111.1

Glycogen Metabolism
1. Glycogen hydrolysis by samylases
   Glycogen (n=1500 repeat units) (glc alpha 1,4/6 glc) + 1124 H2O → 750 D-Glucose + 375 Maltose  (extracellular space)
   Genes: WP_004082384.1

tRNA charging
1. Isoleucyl-tRNA synthetase, EC 6.1.1.5
   ATP + L-Isoleucine + TRNA(Ile) → AMP + L-Isoleucyl-tRNA(Ile) + Diphosphate  (cytosol)
   Genes: WP_004081557.1

Alternate Carbon
1. Aconitate isomerase (spontaneous), EC 5.3.3.7
   Trans-Aconitate ⇌ Cis-Aconitate  (cytosol)
   Genes: none (spontaneous)

Intracellular demand
1. Sink needed to allow 5'-deoxyribose to leave system
   5'-deoxyribose →  (cytosol)
   Genes: none (spontaneous)

Murein Biosynthesis
1. Murein polymerizing transglycosylase, EC 2.4.1.129, 3.4.16.4
   2396 Undecaprenyl-diphospho-N-acetylmuramoyl-(N-acetylglucosamine)-L-ala-D-glu-meso-2,6-diaminopimeloyl-D-ala-D-ala [cytosol] → 2396 H+ [cytosol] + 1198 Two linked disacharide pentapeptide murein units (uncrosslinked, middle of chain) [periplasm] + 2396 Undecaprenyl diphosphate [cytosol]
   Genes: WP_004080731.1 or WP_004080706.1
2. Murein crosslinking transpeptidase 1A:(A2pm->D-ala) (periplasm), EC 2.4.1.129, 3.4.16.4
   1198 Two linked disacharide pentapeptide murein units (uncrosslinked, middle of chain) → 1198 D-Alanine + 1198 Two disacharide linked murein units, pentapeptide crosslinked tetrapeptide (A2pm->D-ala) (middle of chain)  (periplasm)
   Genes: WP_004081264.1 or WP_004080706.1

Lipopolysaccharide biosynthesis
1. X
   Tetradecanoyl-ACP + UDP-3-O-(3-hydroxytetradecanoyl)-D-glucosamine → Acyl carrier protein + H+ + UDP-2,3-bis(3-hydroxytetradecanoyl)glucosamine  (cytosol)
   Genes: Unknow
2. X
   H2O + UDP-2,3-bis(3-hydroxytetradecanoyl)glucosamine → H+ + 2,3-Bis(3-hydroxytetradecanoyl)-beta-D-glucosaminyl 1-phosphate + UMP  (cytosol)
   Genes: Unknow

Nucleotide interconversion
1. TMDSf, EC 2.1.1.45
   1198 DUMP + 1198 Reduced FMN + 1198 5,10-Methylenetetrahydrofolate → 1198 DTMP + 1198 FMN + 1198 5,6,7,8-Tetrahydrofolate  (cytosol)
   Genes: WP_004081517.1

Amino acid metabolism: Cysteine and Methionine metabolism
1. Ferredoxin-sulfite reductase
   6 Reduced ferredoxin + 7 H+ + Sulfite → 6 Oxidized ferredoxin + 3 H2O + Hydrogen sulfide  (cytosol)
   Genes: Unknow